Bordetella_SEED_model (cristalzucsd/Achromobacter_xylosoxidans): Retinol metabolism
Organism: Achromobacter
7 reactions and 10 genes.
The model file names no subsystems; reactions are grouped by the subsystem or pathway that their identifiers have in BiGG, VMH, KEGG or MetaCyc, so a group may be only a fragment of its pathway.

1. Palmitoyl CoA retinol O acyltransferase (R_rxn01701_c0), EC 2.3.1.76
   Palmitoyl-CoA + Retinol <-> CoA + Retinol palmitate  (cytosol_0)
   Genes: fig or 222.273.peg.2725 or fig or 222.273.peg.4906
   Note: PROTEIN_ASSOCIATION:(fig|222.273.peg.2725 or fig|222.273.peg.4906)

2. beta Carotene oxygen 15 15 oxidoreductase bond cleaving (R_rxn00025_c0), EC 1.13.11.63, 1.14.99.36
   O2 + beta-Carotene <-> 2 Retinal  (cytosol_0)
   Genes: fig or 222.273.peg.6062
   Note: PROTEIN_ASSOCIATION:fig|222.273.peg.6062

3. retinol NAD plus oxidoreductase (R_rxn01530_c0), EC 1.1.1.1, 1.1.1.105
   NAD + Retinol <-> H+ + NADH + Retinal  (cytosol_0)
   Genes: fig or 222.273.peg.4820 or fig or 222.273.peg.2360 or fig or 222.273.peg.3134 or fig or 222.273.peg.4225 or fig or 222.273.peg.6042
   Note: PROTEIN_ASSOCIATION:(fig|222.273.peg.4820 or fig|222.273.peg.2360 or fig|222.273.peg.3134 or fig|222.273.peg.4225 or fig|222.273.peg.6042)

4. retinal NAD plus oxidoreductase (R_rxn01529_c0), EC 1.2.1.36
   H2O + NAD + Retinal <-> 2 H+ + NADH + Tretin M  (cytosol_0)
   Genes: fig or 222.273.peg.2048
   Note: PROTEIN_ASSOCIATION:fig|222.273.peg.2048

5. Acyl CoA retinol O acyltransferase (R_rxn06160_c0), EC 2.3.1.76
   Retinol + Acyl-CoA <-> H+ + CoA + Retinyl ester  (cytosol_0)
   Genes: fig or 222.273.peg.2725 or fig or 222.273.peg.4906
   Note: PROTEIN_ASSOCIATION:(fig|222.273.peg.2725 or fig|222.273.peg.4906)

6. Palmitoyl CoA retinol O acyltransferase (R_rxn11892_c0), EC 2.3.1.76
   Palmitoyl-CoA + 11-cis-Retinol <-> CoA + 11-cis-Retinyl palmitate  (cytosol_0)
   Genes: fig or 222.273.peg.2725 or fig or 222.273.peg.4906
   Note: PROTEIN_ASSOCIATION:(fig|222.273.peg.2725 or fig|222.273.peg.4906)

7. retinal NAD plus oxidoreductase (R_rxn11896_c0), EC 1.2.1.36
   H2O + NAD + 9-cis-Retinal <-> 2 H+ + NADH + 9-cis-Retinoic acid  (cytosol_0)
   Genes: fig or 222.273.peg.2048
   Note: PROTEIN_ASSOCIATION:fig|222.273.peg.2048